model_acidophilus_test (BioSystemsUM/biomeneco): genome-scale metabolic model of an organism or community that the file does not name
File temporary_universal_model.xml in the GitHub repository BioSystemsUM/biomeneco.

The model has 159 reactions, 179 metabolites and 0 genes. Metabolites by compartment: inside 179.

Subsystems (reactions, genes):
- Glycerophospholipid metabolism: 91, 0
- Metabolic pathways: 86, 0
- Glycerolipid metabolism: 48, 0
- Biosynthesis of secondary metabolites: 41, 0
- Peptidoglycan biosynthesis: 25, 0
- Amino sugar and nucleotide sugar metabolism: 5, 0
- Biosynthesis of nucleotide sugars: 4, 0
- Glycine, serine and threonine metabolism: 3, 0
- Carbon metabolism: 3, 0
- Teichoic acid biosynthesis: 3, 0
- Methane metabolism: 2, 0
- Microbial metabolism in diverse environments: 2, 0
- D-Amino acid metabolism: 2, 0
- Lysine biosynthesis: 2, 0
- Glyoxylate and dicarboxylate metabolism: 2, 0
- Terpenoid backbone biosynthesis: 1, 0
- Pentose phosphate pathway: 1, 0
- Starch and sucrose metabolism: 1, 0
- Pentose and glucuronate interconversions: 1, 0
- Galactose metabolism: 1, 0
- O-Antigen nucleotide sugar biosynthesis: 1, 0
- Biosynthesis of cofactors: 1, 0
- Inositol phosphate metabolism: 1, 0